Post-synaptic neuron GSMM (SchroederLabWSU/ecMMU1868-TPS): Transport, extracellular (part 3 of 39)
Organism: Mus musculus
6163 reactions and 291 genes.

293. ABUTt4 LPAREN 2 RPAREN r (reversible)
   4-Aminobutanoate [cytoplasm] + 2 Sodium [cytoplasm] + 6.79615 prot_P31649 [cytoplasm] => 4-Aminobutanoate [extracellular] + 2 Sodium [extracellular]
   Genes: Slc6a13
   MetaNetX MNXR95192

294. ABUTt4 LPAREN 2 RPAREN r
   4-Aminobutanoate [extracellular] + 2 Sodium [extracellular] + 3.96141 prot_P31651 [cytoplasm] => 4-Aminobutanoate [cytoplasm] + 2 Sodium [cytoplasm]
   Genes: Slc6a12
   MetaNetX MNXR95192

295. ABUTt4 LPAREN 2 RPAREN r (reversible)
   4-Aminobutanoate [cytoplasm] + 2 Sodium [cytoplasm] + 3.96141 prot_P31651 [cytoplasm] => 4-Aminobutanoate [extracellular] + 2 Sodium [extracellular]
   Genes: Slc6a12
   MetaNetX MNXR95192

296. GABA Transport by Bgt
   4-Aminobutanoate [extracellular] + Chloride [extracellular] + Sodium [extracellular] + 3.96141 prot_P31651 [cytoplasm] => 4-Aminobutanoate [cytoplasm] + Chloride [cytoplasm] + Sodium [cytoplasm]
   Genes: Slc6a12

297. GABA Secretion via Secretory Vesicle (ATP Driven)
   4-Aminobutanoate [cytoplasm] + Adenosine Triphosphate [cytoplasm] + Water [cytoplasm] + 1.61748 prot_O35633 [cytoplasm] => 4-Aminobutanoate [extracellular] + Adenosine Diphosphate [cytoplasm] + Proton [cytoplasm] + Orthophosphate [cytoplasm]
   Genes: Slc32a1

298. HMR 9604
   4-Aminobutanoate [extracellular] + 2 Chloride [extracellular] + 3 Sodium [extracellular] + 3.96141 prot_P31651 [cytoplasm] => 4-Aminobutanoate [cytoplasm] + 2 Chloride [cytoplasm] + 3 Sodium [cytoplasm]
   Genes: Slc6a12

299. GLYt7 LPAREN 211 RPAREN r (reversible)
   Chloride [cytoplasm] + Glycine [cytoplasm] + 2 Sodium [cytoplasm] + 0.184514 prot_E9Q036 [cytoplasm] => Chloride [extracellular] + Glycine [extracellular] + 2 Sodium [extracellular]
   Genes: Slc6a9
   MetaNetX MNXR100369

300. Transport of beta alanine into the intestinal cells by beta transport system
   Beta-Alanine [extracellular] + Chloride [extracellular] + 2 Sodium [extracellular] + 0.476816 prot_O35316 [cytoplasm] => Beta-Alanine [cytoplasm] + Chloride [cytoplasm] + 2 Sodium [cytoplasm]
   Genes: Slc6a6
   MetaNetX MNXR96210

301. B-Alanine Secretion via Secretory Vesicle (ATP Driven)
   Beta-Alanine [cytoplasm] + Adenosine Triphosphate [cytoplasm] + Water [cytoplasm] + 0.972185 prot_O35633 [cytoplasm] => Adenosine Diphosphate [cytoplasm] + Beta-Alanine [extracellular] + Proton [cytoplasm] + Orthophosphate [cytoplasm]
   Genes: Slc32a1

302. Beta Alanine transport in via proton symport
   Beta-Alanine [extracellular] + Proton [extracellular] + 14.0187 prot_Q8K4D3 [cytoplasm] => Beta-Alanine [cytoplasm] + Proton [cytoplasm]
   Genes: Slc36a1
   Rhea 29459, 29460; MetaNetX MNXR96212

303. Amino acid transporter ATB0+ Facilitated diffusion
   Beta-Alanine [cytoplasm] => Beta-Alanine [extracellular]
   MetaNetX MNXR95682

304. HMR 9602
   Beta-Alanine [extracellular] + 2 Chloride [extracellular] + 3 Sodium [extracellular] + 1.77902 prot_P31651 [cytoplasm] => Beta-Alanine [cytoplasm] + 2 Chloride [cytoplasm] + 3 Sodium [cytoplasm]
   Genes: Slc6a12

305. GLYt7 LPAREN 311 RPAREN r (reversible)
   Chloride [cytoplasm] + Glycine [cytoplasm] + 3 Sodium [cytoplasm] + 31.622 prot_Q761V0 [cytoplasm] => Chloride [extracellular] + Glycine [extracellular] + 3 Sodium [extracellular]
   Genes: Slc6a5
   MetaNetX MNXR100370

306. Betaine Transport by Bgt
   Chloride [extracellular] + Glycine Betaine [extracellular] + Sodium [extracellular] + 1.021 prot_P31651 [cytoplasm] => Chloride [cytoplasm] + Glycine Betaine [cytoplasm] + Sodium [cytoplasm]
   Genes: Slc6a12

307. Malonate Transport, Antiport with Chloride (reversible)
   Malonate [extracellular] + Chloride [cytoplasm] => Malonate [cytoplasm] + Chloride [extracellular]

308. Malonate Transport, Antiport with Chloride
   Malonate [cytoplasm] + Chloride [extracellular] => Malonate [extracellular] + Chloride [cytoplasm]

309. Malonate Transport, Antiport with Bicarbonate (reversible)
   Malonate [extracellular] + Bicarbonate [cytoplasm] => Malonate [cytoplasm] + Bicarbonate [extracellular]

310. Malonate Transport, Antiport with Bicarbonate
   Malonate [cytoplasm] + Bicarbonate [extracellular] => Malonate [extracellular] + Bicarbonate [cytoplasm]

311. HMR 7903 (reversible)
   Malonate [extracellular] => Malonate [cytoplasm]

312. HMR 7903
   Malonate [cytoplasm] => Malonate [extracellular]

313. 12-Dehydrocholic acid transport via bicarbonate countertransport
   12-Dehydrocholic acid; 12-Oxodeoxycholic acid; 12oxo-3alpha,7alpha-Dihydroxy-5beta-cholan-24-oic acid [extracellular] + Bicarbonate [cytoplasm] + 3.6889 prot_A0A0N4SUN2 [cytoplasm] => 12-Dehydrocholic acid; 12-Oxodeoxycholic acid; 12oxo-3alpha,7alpha-Dihydroxy-5beta-cholan-24-oic acid [cytoplasm] + Bicarbonate [extracellular]
   Genes: Slco1b2

314. 12-Dehydrocholic acid ABC bile acid transporter
   12-Dehydrocholic acid; 12-Oxodeoxycholic acid; 12oxo-3alpha,7alpha-Dihydroxy-5beta-cholan-24-oic acid [cytoplasm] + Adenosine Triphosphate [cytoplasm] + Water [cytoplasm] + 86.4976 prot_Q9CVX4 [cytoplasm] => 12-Dehydrocholic acid; 12-Oxodeoxycholic acid; 12oxo-3alpha,7alpha-Dihydroxy-5beta-cholan-24-oic acid [extracellular] + Adenosine Diphosphate [cytoplasm] + Proton [cytoplasm] + Orthophosphate [cytoplasm]
   Genes: Abcc3

315. 12-Dehydrocholic acid transport via sodium cotransport
   12-Dehydrocholic acid; 12-Oxodeoxycholic acid; 12oxo-3alpha,7alpha-Dihydroxy-5beta-cholan-24-oic acid [extracellular] + 2 Sodium [extracellular] + 1.0421 prot_A0A8V5KH54 [cytoplasm] => 12-Dehydrocholic acid; 12-Oxodeoxycholic acid; 12oxo-3alpha,7alpha-Dihydroxy-5beta-cholan-24-oic acid [cytoplasm] + 2 Sodium [cytoplasm]
   Genes: Slc10a1

316. 12-Dehydrocholic acid ABC bile acid transporter
   12-Dehydrocholic acid; 12-Oxodeoxycholic acid; 12oxo-3alpha,7alpha-Dihydroxy-5beta-cholan-24-oic acid [cytoplasm] + Adenosine Triphosphate [cytoplasm] + Water [cytoplasm] + 33.9895 prot_Q9JL39 [cytoplasm] => 12-Dehydrocholic acid; 12-Oxodeoxycholic acid; 12oxo-3alpha,7alpha-Dihydroxy-5beta-cholan-24-oic acid [extracellular] + Adenosine Diphosphate [cytoplasm] + Proton [cytoplasm] + Orthophosphate [cytoplasm]
   Genes: Abcb11

317. 12-Dehydrocholic acid transport via sodium cotransport
   12-Dehydrocholic acid; 12-Oxodeoxycholic acid; 12oxo-3alpha,7alpha-Dihydroxy-5beta-cholan-24-oic acid [extracellular] + 2 Sodium [extracellular] + 1.13912 prot_P70172 [cytoplasm] => 12-Dehydrocholic acid; 12-Oxodeoxycholic acid; 12oxo-3alpha,7alpha-Dihydroxy-5beta-cholan-24-oic acid [cytoplasm] + 2 Sodium [cytoplasm]
   Genes: Slc10a2

318. 12-Dehydrocholic acid ABC bile acid transporter
   12-Dehydrocholic acid; 12-Oxodeoxycholic acid; 12oxo-3alpha,7alpha-Dihydroxy-5beta-cholan-24-oic acid [cytoplasm] + Adenosine Triphosphate [cytoplasm] + Water [cytoplasm] + 42.182 prot_Q9JL42 [cytoplasm] => 12-Dehydrocholic acid; 12-Oxodeoxycholic acid; 12oxo-3alpha,7alpha-Dihydroxy-5beta-cholan-24-oic acid [extracellular] + Adenosine Diphosphate [cytoplasm] + Proton [cytoplasm] + Orthophosphate [cytoplasm]
   Genes: Abcc2

319. 12-Dehydrocholic acid transport via bicarbonate countertransport
   12-Dehydrocholic acid; 12-Oxodeoxycholic acid; 12oxo-3alpha,7alpha-Dihydroxy-5beta-cholan-24-oic acid [extracellular] + Bicarbonate [cytoplasm] + 0.0292857 prot_Q8BZU3 [cytoplasm] => 12-Dehydrocholic acid; 12-Oxodeoxycholic acid; 12oxo-3alpha,7alpha-Dihydroxy-5beta-cholan-24-oic acid [cytoplasm] + Bicarbonate [extracellular]
   Genes: Slco2b1

320. 12-Dehydrocholic acid ABC bile acid transporter
   12-Dehydrocholic acid; 12-Oxodeoxycholic acid; 12oxo-3alpha,7alpha-Dihydroxy-5beta-cholan-24-oic acid [cytoplasm] + Adenosine Triphosphate [cytoplasm] + Water [cytoplasm] + 599.388 prot_E9Q236 [cytoplasm] => 12-Dehydrocholic acid; 12-Oxodeoxycholic acid; 12oxo-3alpha,7alpha-Dihydroxy-5beta-cholan-24-oic acid [extracellular] + Adenosine Diphosphate [cytoplasm] + Proton [cytoplasm] + Orthophosphate [cytoplasm]
   Genes: Abcc4

321. 12-Dehydrocholic acid transport via bicarbonate countertransport
   12-Dehydrocholic acid; 12-Oxodeoxycholic acid; 12oxo-3alpha,7alpha-Dihydroxy-5beta-cholan-24-oic acid [extracellular] + Bicarbonate [cytoplasm] + 30.4622 prot_Q80WK2 [cytoplasm] => 12-Dehydrocholic acid; 12-Oxodeoxycholic acid; 12oxo-3alpha,7alpha-Dihydroxy-5beta-cholan-24-oic acid [cytoplasm] + Bicarbonate [extracellular]
   Genes: Slc51b

322. 12-Dehydrocholic acid transport via bicarbonate countertransport (reversible)
   12-Dehydrocholic acid; 12-Oxodeoxycholic acid; 12oxo-3alpha,7alpha-Dihydroxy-5beta-cholan-24-oic acid [cytoplasm] + Bicarbonate [extracellular] + 3.6889 prot_A0A0N4SUN2 [cytoplasm] => 12-Dehydrocholic acid; 12-Oxodeoxycholic acid; 12oxo-3alpha,7alpha-Dihydroxy-5beta-cholan-24-oic acid [extracellular] + Bicarbonate [cytoplasm]
   Genes: Slco1b2

323. 12-Dehydrocholic acid transport via bicarbonate countertransport
   12-Dehydrocholic acid; 12-Oxodeoxycholic acid; 12oxo-3alpha,7alpha-Dihydroxy-5beta-cholan-24-oic acid [extracellular] + Bicarbonate [cytoplasm] + 25.3042 prot_Q8R000 [cytoplasm] => 12-Dehydrocholic acid; 12-Oxodeoxycholic acid; 12oxo-3alpha,7alpha-Dihydroxy-5beta-cholan-24-oic acid [cytoplasm] + Bicarbonate [extracellular]
   Genes: Slc51a

324. 12-Dehydrocholic acid transport via bicarbonate countertransport (reversible)
   12-Dehydrocholic acid; 12-Oxodeoxycholic acid; 12oxo-3alpha,7alpha-Dihydroxy-5beta-cholan-24-oic acid [cytoplasm] + Bicarbonate [extracellular] + 0.0292857 prot_Q8BZU3 [cytoplasm] => 12-Dehydrocholic acid; 12-Oxodeoxycholic acid; 12oxo-3alpha,7alpha-Dihydroxy-5beta-cholan-24-oic acid [extracellular] + Bicarbonate [cytoplasm]
   Genes: Slco2b1

325. Bicarbonate transport (Na/HCO3 1:2 cotransport) (reversible)
   2 Bicarbonate [cytoplasm] + Sodium [cytoplasm] + 3.60236 prot_D3YVG0 [cytoplasm] => 2 Bicarbonate [extracellular] + Sodium [extracellular]
   Genes: Slc4a5
   MetaNetX MNXR94798

326. 12-Dehydrocholic acid transport via bicarbonate countertransport (reversible)
   12-Dehydrocholic acid; 12-Oxodeoxycholic acid; 12oxo-3alpha,7alpha-Dihydroxy-5beta-cholan-24-oic acid [cytoplasm] + Bicarbonate [extracellular] + 30.4622 prot_Q80WK2 [cytoplasm] => 12-Dehydrocholic acid; 12-Oxodeoxycholic acid; 12oxo-3alpha,7alpha-Dihydroxy-5beta-cholan-24-oic acid [extracellular] + Bicarbonate [cytoplasm]
   Genes: Slc51b

327. Bicarbonate transport (Na/HCO3 1:2 cotransport) (reversible)
   2 Bicarbonate [cytoplasm] + Sodium [cytoplasm] + 212.908 prot_A0A668KM61 [cytoplasm] => 2 Bicarbonate [extracellular] + Sodium [extracellular]
   Genes: Slc4a4
   MetaNetX MNXR94798

328. 12-Dehydrocholic acid transport via bicarbonate countertransport (reversible)
   12-Dehydrocholic acid; 12-Oxodeoxycholic acid; 12oxo-3alpha,7alpha-Dihydroxy-5beta-cholan-24-oic acid [cytoplasm] + Bicarbonate [extracellular] + 25.3042 prot_Q8R000 [cytoplasm] => 12-Dehydrocholic acid; 12-Oxodeoxycholic acid; 12oxo-3alpha,7alpha-Dihydroxy-5beta-cholan-24-oic acid [extracellular] + Bicarbonate [cytoplasm]
   Genes: Slc51a

329. 3-Dehydrochenodeoxycholic acid transport via bicarbonate countertransport
   3-Dehydrochenodeoxychollyc acid; 7oxo-3alpha-hydroxy-5beta-cholan-24-oic acid [extracellular] + Bicarbonate [cytoplasm] + 3.6889 prot_A0A0N4SUN2 [cytoplasm] => 3-Dehydrochenodeoxychollyc acid; 7oxo-3alpha-hydroxy-5beta-cholan-24-oic acid [cytoplasm] + Bicarbonate [extracellular]
   Genes: Slco1b2

330. 3-Dehydrochenodeoxycholic acid ABC bile acid transporter
   3-Dehydrochenodeoxychollyc acid; 7oxo-3alpha-hydroxy-5beta-cholan-24-oic acid [cytoplasm] + Adenosine Triphosphate [cytoplasm] + Water [cytoplasm] + 86.4976 prot_Q9CVX4 [cytoplasm] => 3-Dehydrochenodeoxychollyc acid; 7oxo-3alpha-hydroxy-5beta-cholan-24-oic acid [extracellular] + Adenosine Diphosphate [cytoplasm] + Proton [cytoplasm] + Orthophosphate [cytoplasm]
   Genes: Abcc3

331. 3-Dehydrochenodeoxycholic acid transport via sodium cotransport
   3-Dehydrochenodeoxychollyc acid; 7oxo-3alpha-hydroxy-5beta-cholan-24-oic acid [extracellular] + 2 Sodium [extracellular] + 1.0421 prot_A0A8V5KH54 [cytoplasm] => 3-Dehydrochenodeoxychollyc acid; 7oxo-3alpha-hydroxy-5beta-cholan-24-oic acid [cytoplasm] + 2 Sodium [cytoplasm]
   Genes: Slc10a1

332. 3-Dehydrochenodeoxycholic acid ABC bile acid transporter
   3-Dehydrochenodeoxychollyc acid; 7oxo-3alpha-hydroxy-5beta-cholan-24-oic acid [cytoplasm] + Adenosine Triphosphate [cytoplasm] + Water [cytoplasm] + 33.9895 prot_Q9JL39 [cytoplasm] => 3-Dehydrochenodeoxychollyc acid; 7oxo-3alpha-hydroxy-5beta-cholan-24-oic acid [extracellular] + Adenosine Diphosphate [cytoplasm] + Proton [cytoplasm] + Orthophosphate [cytoplasm]
   Genes: Abcb11

333. 3-Dehydrochenodeoxycholic acid transport via sodium cotransport
   3-Dehydrochenodeoxychollyc acid; 7oxo-3alpha-hydroxy-5beta-cholan-24-oic acid [extracellular] + 2 Sodium [extracellular] + 1.13912 prot_P70172 [cytoplasm] => 3-Dehydrochenodeoxychollyc acid; 7oxo-3alpha-hydroxy-5beta-cholan-24-oic acid [cytoplasm] + 2 Sodium [cytoplasm]
   Genes: Slc10a2

334. 3-Dehydrochenodeoxycholic acid ABC bile acid transporter
   3-Dehydrochenodeoxychollyc acid; 7oxo-3alpha-hydroxy-5beta-cholan-24-oic acid [cytoplasm] + Adenosine Triphosphate [cytoplasm] + Water [cytoplasm] + 42.182 prot_Q9JL42 [cytoplasm] => 3-Dehydrochenodeoxychollyc acid; 7oxo-3alpha-hydroxy-5beta-cholan-24-oic acid [extracellular] + Adenosine Diphosphate [cytoplasm] + Proton [cytoplasm] + Orthophosphate [cytoplasm]
   Genes: Abcc2

335. 3-Dehydrochenodeoxycholic acid transport via bicarbonate countertransport
   3-Dehydrochenodeoxychollyc acid; 7oxo-3alpha-hydroxy-5beta-cholan-24-oic acid [extracellular] + Bicarbonate [cytoplasm] + 0.0292857 prot_Q8BZU3 [cytoplasm] => 3-Dehydrochenodeoxychollyc acid; 7oxo-3alpha-hydroxy-5beta-cholan-24-oic acid [cytoplasm] + Bicarbonate [extracellular]
   Genes: Slco2b1

336. 3-Dehydrochenodeoxycholic acid ABC bile acid transporter
   3-Dehydrochenodeoxychollyc acid; 7oxo-3alpha-hydroxy-5beta-cholan-24-oic acid [cytoplasm] + Adenosine Triphosphate [cytoplasm] + Water [cytoplasm] + 599.388 prot_E9Q236 [cytoplasm] => 3-Dehydrochenodeoxychollyc acid; 7oxo-3alpha-hydroxy-5beta-cholan-24-oic acid [extracellular] + Adenosine Diphosphate [cytoplasm] + Proton [cytoplasm] + Orthophosphate [cytoplasm]
   Genes: Abcc4

337. 3-Dehydrochenodeoxycholic acid transport via bicarbonate countertransport
   3-Dehydrochenodeoxychollyc acid; 7oxo-3alpha-hydroxy-5beta-cholan-24-oic acid [extracellular] + Bicarbonate [cytoplasm] + 30.4622 prot_Q80WK2 [cytoplasm] => 3-Dehydrochenodeoxychollyc acid; 7oxo-3alpha-hydroxy-5beta-cholan-24-oic acid [cytoplasm] + Bicarbonate [extracellular]
   Genes: Slc51b

338. 3-Dehydrochenodeoxycholic acid transport via bicarbonate countertransport (reversible)
   3-Dehydrochenodeoxychollyc acid; 7oxo-3alpha-hydroxy-5beta-cholan-24-oic acid [cytoplasm] + Bicarbonate [extracellular] + 3.6889 prot_A0A0N4SUN2 [cytoplasm] => 3-Dehydrochenodeoxychollyc acid; 7oxo-3alpha-hydroxy-5beta-cholan-24-oic acid [extracellular] + Bicarbonate [cytoplasm]
   Genes: Slco1b2

339. 3-Dehydrochenodeoxycholic acid transport via bicarbonate countertransport
   3-Dehydrochenodeoxychollyc acid; 7oxo-3alpha-hydroxy-5beta-cholan-24-oic acid [extracellular] + Bicarbonate [cytoplasm] + 25.3042 prot_Q8R000 [cytoplasm] => 3-Dehydrochenodeoxychollyc acid; 7oxo-3alpha-hydroxy-5beta-cholan-24-oic acid [cytoplasm] + Bicarbonate [extracellular]
   Genes: Slc51a

340. 3-Dehydrochenodeoxycholic acid transport via bicarbonate countertransport (reversible)
   3-Dehydrochenodeoxychollyc acid; 7oxo-3alpha-hydroxy-5beta-cholan-24-oic acid [cytoplasm] + Bicarbonate [extracellular] + 0.0292857 prot_Q8BZU3 [cytoplasm] => 3-Dehydrochenodeoxychollyc acid; 7oxo-3alpha-hydroxy-5beta-cholan-24-oic acid [extracellular] + Bicarbonate [cytoplasm]
   Genes: Slco2b1

341. 3-Dehydrocholic acid  transport via bicarbonate countertransport
   3-Dehydrocholic acid; 3oxo-7alpha,12alpha-Dihydroxy-5beta-cholan-24-oic acid [extracellular] + Bicarbonate [cytoplasm] + 3.6889 prot_A0A0N4SUN2 [cytoplasm] => 3-Dehydrocholic acid; 3oxo-7alpha,12alpha-Dihydroxy-5beta-cholan-24-oic acid [cytoplasm] + Bicarbonate [extracellular]
   Genes: Slco1b2

342. 3-Dehydrocholic acid  ABC bile acid transporter
   3-Dehydrocholic acid; 3oxo-7alpha,12alpha-Dihydroxy-5beta-cholan-24-oic acid [cytoplasm] + Adenosine Triphosphate [cytoplasm] + Water [cytoplasm] + 86.4976 prot_Q9CVX4 [cytoplasm] => 3-Dehydrocholic acid; 3oxo-7alpha,12alpha-Dihydroxy-5beta-cholan-24-oic acid [extracellular] + Adenosine Diphosphate [cytoplasm] + Proton [cytoplasm] + Orthophosphate [cytoplasm]
   Genes: Abcc3

343. 3-Dehydrocholic acid  transport via sodium cotransport
   3-Dehydrocholic acid; 3oxo-7alpha,12alpha-Dihydroxy-5beta-cholan-24-oic acid [extracellular] + 2 Sodium [extracellular] + 1.0421 prot_A0A8V5KH54 [cytoplasm] => 3-Dehydrocholic acid; 3oxo-7alpha,12alpha-Dihydroxy-5beta-cholan-24-oic acid [cytoplasm] + 2 Sodium [cytoplasm]
   Genes: Slc10a1

344. 3-Dehydrocholic acid  ABC bile acid transporter
   3-Dehydrocholic acid; 3oxo-7alpha,12alpha-Dihydroxy-5beta-cholan-24-oic acid [cytoplasm] + Adenosine Triphosphate [cytoplasm] + Water [cytoplasm] + 33.9895 prot_Q9JL39 [cytoplasm] => 3-Dehydrocholic acid; 3oxo-7alpha,12alpha-Dihydroxy-5beta-cholan-24-oic acid [extracellular] + Adenosine Diphosphate [cytoplasm] + Proton [cytoplasm] + Orthophosphate [cytoplasm]
   Genes: Abcb11

345. 3-Dehydrocholic acid  transport via sodium cotransport
   3-Dehydrocholic acid; 3oxo-7alpha,12alpha-Dihydroxy-5beta-cholan-24-oic acid [extracellular] + 2 Sodium [extracellular] + 1.13912 prot_P70172 [cytoplasm] => 3-Dehydrocholic acid; 3oxo-7alpha,12alpha-Dihydroxy-5beta-cholan-24-oic acid [cytoplasm] + 2 Sodium [cytoplasm]
   Genes: Slc10a2

346. 3-Dehydrocholic acid  ABC bile acid transporter
   3-Dehydrocholic acid; 3oxo-7alpha,12alpha-Dihydroxy-5beta-cholan-24-oic acid [cytoplasm] + Adenosine Triphosphate [cytoplasm] + Water [cytoplasm] + 42.182 prot_Q9JL42 [cytoplasm] => 3-Dehydrocholic acid; 3oxo-7alpha,12alpha-Dihydroxy-5beta-cholan-24-oic acid [extracellular] + Adenosine Diphosphate [cytoplasm] + Proton [cytoplasm] + Orthophosphate [cytoplasm]
   Genes: Abcc2

347. 3-Dehydrocholic acid  transport via bicarbonate countertransport
   3-Dehydrocholic acid; 3oxo-7alpha,12alpha-Dihydroxy-5beta-cholan-24-oic acid [extracellular] + Bicarbonate [cytoplasm] + 0.0292857 prot_Q8BZU3 [cytoplasm] => 3-Dehydrocholic acid; 3oxo-7alpha,12alpha-Dihydroxy-5beta-cholan-24-oic acid [cytoplasm] + Bicarbonate [extracellular]
   Genes: Slco2b1

348. 3-Dehydrocholic acid  ABC bile acid transporter
   3-Dehydrocholic acid; 3oxo-7alpha,12alpha-Dihydroxy-5beta-cholan-24-oic acid [cytoplasm] + Adenosine Triphosphate [cytoplasm] + Water [cytoplasm] + 599.388 prot_E9Q236 [cytoplasm] => 3-Dehydrocholic acid; 3oxo-7alpha,12alpha-Dihydroxy-5beta-cholan-24-oic acid [extracellular] + Adenosine Diphosphate [cytoplasm] + Proton [cytoplasm] + Orthophosphate [cytoplasm]
   Genes: Abcc4

349. 3-Dehydrocholic acid  transport via bicarbonate countertransport
   3-Dehydrocholic acid; 3oxo-7alpha,12alpha-Dihydroxy-5beta-cholan-24-oic acid [extracellular] + Bicarbonate [cytoplasm] + 30.4622 prot_Q80WK2 [cytoplasm] => 3-Dehydrocholic acid; 3oxo-7alpha,12alpha-Dihydroxy-5beta-cholan-24-oic acid [cytoplasm] + Bicarbonate [extracellular]
   Genes: Slc51b

350. 3-Dehydrocholic acid  transport via bicarbonate countertransport (reversible)
   3-Dehydrocholic acid; 3oxo-7alpha,12alpha-Dihydroxy-5beta-cholan-24-oic acid [cytoplasm] + Bicarbonate [extracellular] + 3.6889 prot_A0A0N4SUN2 [cytoplasm] => 3-Dehydrocholic acid; 3oxo-7alpha,12alpha-Dihydroxy-5beta-cholan-24-oic acid [extracellular] + Bicarbonate [cytoplasm]
   Genes: Slco1b2

351. 3-Dehydrocholic acid  transport via bicarbonate countertransport
   3-Dehydrocholic acid; 3oxo-7alpha,12alpha-Dihydroxy-5beta-cholan-24-oic acid [extracellular] + Bicarbonate [cytoplasm] + 25.3042 prot_Q8R000 [cytoplasm] => 3-Dehydrocholic acid; 3oxo-7alpha,12alpha-Dihydroxy-5beta-cholan-24-oic acid [cytoplasm] + Bicarbonate [extracellular]
   Genes: Slc51a

352. 3-Dehydrocholic acid  transport via bicarbonate countertransport (reversible)
   3-Dehydrocholic acid; 3oxo-7alpha,12alpha-Dihydroxy-5beta-cholan-24-oic acid [cytoplasm] + Bicarbonate [extracellular] + 0.0292857 prot_Q8BZU3 [cytoplasm] => 3-Dehydrocholic acid; 3oxo-7alpha,12alpha-Dihydroxy-5beta-cholan-24-oic acid [extracellular] + Bicarbonate [cytoplasm]
   Genes: Slco2b1

353. 3-dehydro-deoxycholic acid transport via bicarbonate countertransport
   3-dehydro-Deoxycholate [extracellular] + Bicarbonate [cytoplasm] + 3.6889 prot_A0A0N4SUN2 [cytoplasm] => 3-dehydro-Deoxycholate [cytoplasm] + Bicarbonate [extracellular]
   Genes: Slco1b2

354. 3-dehydro-deoxycholic acid ABC bile acid transporter
   3-dehydro-Deoxycholate [cytoplasm] + Adenosine Triphosphate [cytoplasm] + Water [cytoplasm] + 0.641818 prot_Q9CVX4 [cytoplasm] => 3-dehydro-Deoxycholate [extracellular] + Adenosine Diphosphate [cytoplasm] + Proton [cytoplasm] + Orthophosphate [cytoplasm]
   Genes: Abcc3

355. 3-dehydro-deoxycholic acid transport via sodium cotransport
   3-dehydro-Deoxycholate [extracellular] + 2 Sodium [extracellular] + 1.0421 prot_A0A8V5KH54 [cytoplasm] => 3-dehydro-Deoxycholate [cytoplasm] + 2 Sodium [cytoplasm]
   Genes: Slc10a1

356. 3-dehydro-deoxycholic acid ABC bile acid transporter
   3-dehydro-Deoxycholate [cytoplasm] + Adenosine Triphosphate [cytoplasm] + Water [cytoplasm] + 0.252205 prot_Q9JL39 [cytoplasm] => 3-dehydro-Deoxycholate [extracellular] + Adenosine Diphosphate [cytoplasm] + Proton [cytoplasm] + Orthophosphate [cytoplasm]
   Genes: Abcb11

357. 3-dehydro-deoxycholic acid transport via sodium cotransport
   3-dehydro-Deoxycholate [extracellular] + 2 Sodium [extracellular] + 1.13912 prot_P70172 [cytoplasm] => 3-dehydro-Deoxycholate [cytoplasm] + 2 Sodium [cytoplasm]
   Genes: Slc10a2

358. 3-dehydro-deoxycholic acid ABC bile acid transporter
   3-dehydro-Deoxycholate [cytoplasm] + Adenosine Triphosphate [cytoplasm] + Water [cytoplasm] + 0.312993 prot_Q9JL42 [cytoplasm] => 3-dehydro-Deoxycholate [extracellular] + Adenosine Diphosphate [cytoplasm] + Proton [cytoplasm] + Orthophosphate [cytoplasm]
   Genes: Abcc2

359. 3-dehydro-deoxycholic acid transport via bicarbonate countertransport
   3-dehydro-Deoxycholate [extracellular] + Bicarbonate [cytoplasm] + 0.0292857 prot_Q8BZU3 [cytoplasm] => 3-dehydro-Deoxycholate [cytoplasm] + Bicarbonate [extracellular]
   Genes: Slco2b1

360. 3-dehydro-deoxycholic acid transport via bicarbonate countertransport (reversible)
   3-dehydro-Deoxycholate [cytoplasm] + Bicarbonate [extracellular] + 3.6889 prot_A0A0N4SUN2 [cytoplasm] => 3-dehydro-Deoxycholate [extracellular] + Bicarbonate [cytoplasm]
   Genes: Slco1b2

361. 3-dehydro-deoxycholic acid transport via bicarbonate countertransport
   3-dehydro-Deoxycholate [extracellular] + Bicarbonate [cytoplasm] + 30.4622 prot_Q80WK2 [cytoplasm] => 3-dehydro-Deoxycholate [cytoplasm] + Bicarbonate [extracellular]
   Genes: Slc51b

362. 3-dehydro-deoxycholic acid transport via bicarbonate countertransport (reversible)
   3-dehydro-Deoxycholate [cytoplasm] + Bicarbonate [extracellular] + 0.0292857 prot_Q8BZU3 [cytoplasm] => 3-dehydro-Deoxycholate [extracellular] + Bicarbonate [cytoplasm]
   Genes: Slco2b1

363. 3-dehydro-deoxycholic acid transport via bicarbonate countertransport
   3-dehydro-Deoxycholate [extracellular] + Bicarbonate [cytoplasm] + 25.3042 prot_Q8R000 [cytoplasm] => 3-dehydro-Deoxycholate [cytoplasm] + Bicarbonate [extracellular]
   Genes: Slc51a

364. 3-dehydro-deoxycholic acid transport via bicarbonate countertransport (reversible)
   3-dehydro-Deoxycholate [cytoplasm] + Bicarbonate [extracellular] + 30.4622 prot_Q80WK2 [cytoplasm] => 3-dehydro-Deoxycholate [extracellular] + Bicarbonate [cytoplasm]
   Genes: Slc51b

365. 3-dehydro-lithocholic acid transport via bicarbonate countertransport
   3-dehydro-Lithocholate [extracellular] + Bicarbonate [cytoplasm] + 3.6889 prot_A0A0N4SUN2 [cytoplasm] => 3-dehydro-Lithocholate [cytoplasm] + Bicarbonate [extracellular]
   Genes: Slco1b2

366. 3-dehydro-lithocholic acid ABC bile acid transporter
   3-dehydro-Lithocholate [cytoplasm] + Adenosine Triphosphate [cytoplasm] + Water [cytoplasm] + 0.641818 prot_Q9CVX4 [cytoplasm] => 3-dehydro-Lithocholate [extracellular] + Adenosine Diphosphate [cytoplasm] + Proton [cytoplasm] + Orthophosphate [cytoplasm]
   Genes: Abcc3

367. 3-dehydro-lithocholic acid transport via sodium cotransport
   3-dehydro-Lithocholate [extracellular] + 2 Sodium [extracellular] + 1.0421 prot_A0A8V5KH54 [cytoplasm] => 3-dehydro-Lithocholate [cytoplasm] + 2 Sodium [cytoplasm]
   Genes: Slc10a1

368. 3-dehydro-lithocholic acid ABC bile acid transporter
   3-dehydro-Lithocholate [cytoplasm] + Adenosine Triphosphate [cytoplasm] + Water [cytoplasm] + 0.252205 prot_Q9JL39 [cytoplasm] => 3-dehydro-Lithocholate [extracellular] + Adenosine Diphosphate [cytoplasm] + Proton [cytoplasm] + Orthophosphate [cytoplasm]
   Genes: Abcb11

369. 3-dehydro-lithocholic acid transport via sodium cotransport
   3-dehydro-Lithocholate [extracellular] + 2 Sodium [extracellular] + 1.13912 prot_P70172 [cytoplasm] => 3-dehydro-Lithocholate [cytoplasm] + 2 Sodium [cytoplasm]
   Genes: Slc10a2

370. 3-dehydro-lithocholic acid ABC bile acid transporter
   3-dehydro-Lithocholate [cytoplasm] + Adenosine Triphosphate [cytoplasm] + Water [cytoplasm] + 0.312993 prot_Q9JL42 [cytoplasm] => 3-dehydro-Lithocholate [extracellular] + Adenosine Diphosphate [cytoplasm] + Proton [cytoplasm] + Orthophosphate [cytoplasm]
   Genes: Abcc2

371. 3-dehydro-lithocholic acid transport via bicarbonate countertransport
   3-dehydro-Lithocholate [extracellular] + Bicarbonate [cytoplasm] + 0.0292857 prot_Q8BZU3 [cytoplasm] => 3-dehydro-Lithocholate [cytoplasm] + Bicarbonate [extracellular]
   Genes: Slco2b1

372. 3-dehydro-lithocholic acid transport via bicarbonate countertransport (reversible)
   3-dehydro-Lithocholate [cytoplasm] + Bicarbonate [extracellular] + 3.6889 prot_A0A0N4SUN2 [cytoplasm] => 3-dehydro-Lithocholate [extracellular] + Bicarbonate [cytoplasm]
   Genes: Slco1b2

373. 3-dehydro-lithocholic acid transport via bicarbonate countertransport
   3-dehydro-Lithocholate [extracellular] + Bicarbonate [cytoplasm] + 30.4622 prot_Q80WK2 [cytoplasm] => 3-dehydro-Lithocholate [cytoplasm] + Bicarbonate [extracellular]
   Genes: Slc51b

374. 3-dehydro-lithocholic acid transport via bicarbonate countertransport (reversible)
   3-dehydro-Lithocholate [cytoplasm] + Bicarbonate [extracellular] + 0.0292857 prot_Q8BZU3 [cytoplasm] => 3-dehydro-Lithocholate [extracellular] + Bicarbonate [cytoplasm]
   Genes: Slco2b1

375. 3-dehydro-lithocholic acid transport via bicarbonate countertransport
   3-dehydro-Lithocholate [extracellular] + Bicarbonate [cytoplasm] + 25.3042 prot_Q8R000 [cytoplasm] => 3-dehydro-Lithocholate [cytoplasm] + Bicarbonate [extracellular]
   Genes: Slc51a

376. 3-dehydro-lithocholic acid transport via bicarbonate countertransport (reversible)
   3-dehydro-Lithocholate [cytoplasm] + Bicarbonate [extracellular] + 30.4622 prot_Q80WK2 [cytoplasm] => 3-dehydro-Lithocholate [extracellular] + Bicarbonate [cytoplasm]
   Genes: Slc51b

377. Bicarbonate transport (Na/HCO3 1:3 cotransport) (reversible)
   3 Bicarbonate [cytoplasm] + Sodium [cytoplasm] + 3.60236 prot_D3YVG0 [cytoplasm] => 3 Bicarbonate [extracellular] + Sodium [extracellular]
   Genes: Slc4a5
   MetaNetX MNXR94894

378. Bicarbonate transport (Na/HCO3 1:2 cotransport)
   2 Bicarbonate [extracellular] + Sodium [extracellular] + 3.60236 prot_D3YVG0 [cytoplasm] => 2 Bicarbonate [cytoplasm] + Sodium [cytoplasm]
   Genes: Slc4a5
   MetaNetX MNXR94798

379. Bicarbonate transport (Na/HCO3 1:3 cotransport) (reversible)
   3 Bicarbonate [cytoplasm] + Sodium [cytoplasm] + 212.908 prot_A0A668KM61 [cytoplasm] => 3 Bicarbonate [extracellular] + Sodium [extracellular]
   Genes: Slc4a4
   MetaNetX MNXR94894

380. Bicarbonate transport (Na/HCO3 1:2 cotransport)
   2 Bicarbonate [extracellular] + Sodium [extracellular] + 212.908 prot_A0A668KM61 [cytoplasm] => 2 Bicarbonate [cytoplasm] + Sodium [cytoplasm]
   Genes: Slc4a4
   MetaNetX MNXR94798

381. 7-Dehydrochenodeoxycholic acid transport via bicarbonate countertransport
   7-Dehydrochenodeoxycholic acid; 7oxo-3alpha-hydroxy-5beta-cholan-24-oic acid [extracellular] + Bicarbonate [cytoplasm] + 3.6889 prot_A0A0N4SUN2 [cytoplasm] => 7-Dehydrochenodeoxycholic acid; 7oxo-3alpha-hydroxy-5beta-cholan-24-oic acid [cytoplasm] + Bicarbonate [extracellular]
   Genes: Slco1b2

382. 7-Dehydrochenodeoxycholic acid ABC bile acid transporter
   7-Dehydrochenodeoxycholic acid; 7oxo-3alpha-hydroxy-5beta-cholan-24-oic acid [cytoplasm] + Adenosine Triphosphate [cytoplasm] + Water [cytoplasm] + 86.4976 prot_Q9CVX4 [cytoplasm] => 7-Dehydrochenodeoxycholic acid; 7oxo-3alpha-hydroxy-5beta-cholan-24-oic acid [extracellular] + Adenosine Diphosphate [cytoplasm] + Proton [cytoplasm] + Orthophosphate [cytoplasm]
   Genes: Abcc3

383. 7-Dehydrochenodeoxycholic acid transport via sodium cotransport
   7-Dehydrochenodeoxycholic acid; 7oxo-3alpha-hydroxy-5beta-cholan-24-oic acid [extracellular] + 2 Sodium [extracellular] + 1.0421 prot_A0A8V5KH54 [cytoplasm] => 7-Dehydrochenodeoxycholic acid; 7oxo-3alpha-hydroxy-5beta-cholan-24-oic acid [cytoplasm] + 2 Sodium [cytoplasm]
   Genes: Slc10a1

384. 7-Dehydrochenodeoxycholic acid ABC bile acid transporter
   7-Dehydrochenodeoxycholic acid; 7oxo-3alpha-hydroxy-5beta-cholan-24-oic acid [cytoplasm] + Adenosine Triphosphate [cytoplasm] + Water [cytoplasm] + 33.9895 prot_Q9JL39 [cytoplasm] => 7-Dehydrochenodeoxycholic acid; 7oxo-3alpha-hydroxy-5beta-cholan-24-oic acid [extracellular] + Adenosine Diphosphate [cytoplasm] + Proton [cytoplasm] + Orthophosphate [cytoplasm]
   Genes: Abcb11

385. 7-Dehydrochenodeoxycholic acid transport via sodium cotransport
   7-Dehydrochenodeoxycholic acid; 7oxo-3alpha-hydroxy-5beta-cholan-24-oic acid [extracellular] + 2 Sodium [extracellular] + 1.13912 prot_P70172 [cytoplasm] => 7-Dehydrochenodeoxycholic acid; 7oxo-3alpha-hydroxy-5beta-cholan-24-oic acid [cytoplasm] + 2 Sodium [cytoplasm]
   Genes: Slc10a2

386. 7-Dehydrochenodeoxycholic acid ABC bile acid transporter
   7-Dehydrochenodeoxycholic acid; 7oxo-3alpha-hydroxy-5beta-cholan-24-oic acid [cytoplasm] + Adenosine Triphosphate [cytoplasm] + Water [cytoplasm] + 42.182 prot_Q9JL42 [cytoplasm] => 7-Dehydrochenodeoxycholic acid; 7oxo-3alpha-hydroxy-5beta-cholan-24-oic acid [extracellular] + Adenosine Diphosphate [cytoplasm] + Proton [cytoplasm] + Orthophosphate [cytoplasm]
   Genes: Abcc2

387. 7-Dehydrochenodeoxycholic acid transport via bicarbonate countertransport
   7-Dehydrochenodeoxycholic acid; 7oxo-3alpha-hydroxy-5beta-cholan-24-oic acid [extracellular] + Bicarbonate [cytoplasm] + 0.0292857 prot_Q8BZU3 [cytoplasm] => 7-Dehydrochenodeoxycholic acid; 7oxo-3alpha-hydroxy-5beta-cholan-24-oic acid [cytoplasm] + Bicarbonate [extracellular]
   Genes: Slco2b1

388. 7-Dehydrochenodeoxycholic acid ABC bile acid transporter
   7-Dehydrochenodeoxycholic acid; 7oxo-3alpha-hydroxy-5beta-cholan-24-oic acid [cytoplasm] + Adenosine Triphosphate [cytoplasm] + Water [cytoplasm] + 599.388 prot_E9Q236 [cytoplasm] => 7-Dehydrochenodeoxycholic acid; 7oxo-3alpha-hydroxy-5beta-cholan-24-oic acid [extracellular] + Adenosine Diphosphate [cytoplasm] + Proton [cytoplasm] + Orthophosphate [cytoplasm]
   Genes: Abcc4

389. 7-Dehydrochenodeoxycholic acid transport via bicarbonate countertransport
   7-Dehydrochenodeoxycholic acid; 7oxo-3alpha-hydroxy-5beta-cholan-24-oic acid [extracellular] + Bicarbonate [cytoplasm] + 30.4622 prot_Q80WK2 [cytoplasm] => 7-Dehydrochenodeoxycholic acid; 7oxo-3alpha-hydroxy-5beta-cholan-24-oic acid [cytoplasm] + Bicarbonate [extracellular]
   Genes: Slc51b

390. 7-Dehydrochenodeoxycholic acid transport via bicarbonate countertransport (reversible)
   7-Dehydrochenodeoxycholic acid; 7oxo-3alpha-hydroxy-5beta-cholan-24-oic acid [cytoplasm] + Bicarbonate [extracellular] + 3.6889 prot_A0A0N4SUN2 [cytoplasm] => 7-Dehydrochenodeoxycholic acid; 7oxo-3alpha-hydroxy-5beta-cholan-24-oic acid [extracellular] + Bicarbonate [cytoplasm]
   Genes: Slco1b2

391. 7-Dehydrochenodeoxycholic acid transport via bicarbonate countertransport
   7-Dehydrochenodeoxycholic acid; 7oxo-3alpha-hydroxy-5beta-cholan-24-oic acid [extracellular] + Bicarbonate [cytoplasm] + 25.3042 prot_Q8R000 [cytoplasm] => 7-Dehydrochenodeoxycholic acid; 7oxo-3alpha-hydroxy-5beta-cholan-24-oic acid [cytoplasm] + Bicarbonate [extracellular]
   Genes: Slc51a

392. 7-Dehydrochenodeoxycholic acid transport via bicarbonate countertransport (reversible)
   7-Dehydrochenodeoxycholic acid; 7oxo-3alpha-hydroxy-5beta-cholan-24-oic acid [cytoplasm] + Bicarbonate [extracellular] + 0.0292857 prot_Q8BZU3 [cytoplasm] => 7-Dehydrochenodeoxycholic acid; 7oxo-3alpha-hydroxy-5beta-cholan-24-oic acid [extracellular] + Bicarbonate [cytoplasm]
   Genes: Slco2b1

393. 7-Dehydrocholic acid transport via bicarbonate countertransport
   7-Dehydrocholic acid; 7-Oxodeoxycholic acid; 7oxo-3alpha,12alpha-Dihydroxy-5beta-cholan-24-oic acid [extracellular] + Bicarbonate [cytoplasm] + 3.6889 prot_A0A0N4SUN2 [cytoplasm] => 7-Dehydrocholic acid; 7-Oxodeoxycholic acid; 7oxo-3alpha,12alpha-Dihydroxy-5beta-cholan-24-oic acid [cytoplasm] + Bicarbonate [extracellular]
   Genes: Slco1b2

394. 7-Dehydrocholic acid ABC bile acid transporter
   7-Dehydrocholic acid; 7-Oxodeoxycholic acid; 7oxo-3alpha,12alpha-Dihydroxy-5beta-cholan-24-oic acid [cytoplasm] + Adenosine Triphosphate [cytoplasm] + Water [cytoplasm] + 86.4976 prot_Q9CVX4 [cytoplasm] => 7-Dehydrocholic acid; 7-Oxodeoxycholic acid; 7oxo-3alpha,12alpha-Dihydroxy-5beta-cholan-24-oic acid [extracellular] + Adenosine Diphosphate [cytoplasm] + Proton [cytoplasm] + Orthophosphate [cytoplasm]
   Genes: Abcc3

395. 7-Dehydrocholic acid transport via sodium cotransport
   7-Dehydrocholic acid; 7-Oxodeoxycholic acid; 7oxo-3alpha,12alpha-Dihydroxy-5beta-cholan-24-oic acid [extracellular] + 2 Sodium [extracellular] + 1.0421 prot_A0A8V5KH54 [cytoplasm] => 7-Dehydrocholic acid; 7-Oxodeoxycholic acid; 7oxo-3alpha,12alpha-Dihydroxy-5beta-cholan-24-oic acid [cytoplasm] + 2 Sodium [cytoplasm]
   Genes: Slc10a1

396. 7-Dehydrocholic acid ABC bile acid transporter
   7-Dehydrocholic acid; 7-Oxodeoxycholic acid; 7oxo-3alpha,12alpha-Dihydroxy-5beta-cholan-24-oic acid [cytoplasm] + Adenosine Triphosphate [cytoplasm] + Water [cytoplasm] + 33.9895 prot_Q9JL39 [cytoplasm] => 7-Dehydrocholic acid; 7-Oxodeoxycholic acid; 7oxo-3alpha,12alpha-Dihydroxy-5beta-cholan-24-oic acid [extracellular] + Adenosine Diphosphate [cytoplasm] + Proton [cytoplasm] + Orthophosphate [cytoplasm]
   Genes: Abcb11

397. 7-Dehydrocholic acid transport via sodium cotransport
   7-Dehydrocholic acid; 7-Oxodeoxycholic acid; 7oxo-3alpha,12alpha-Dihydroxy-5beta-cholan-24-oic acid [extracellular] + 2 Sodium [extracellular] + 1.13912 prot_P70172 [cytoplasm] => 7-Dehydrocholic acid; 7-Oxodeoxycholic acid; 7oxo-3alpha,12alpha-Dihydroxy-5beta-cholan-24-oic acid [cytoplasm] + 2 Sodium [cytoplasm]
   Genes: Slc10a2

398. 7-Dehydrocholic acid ABC bile acid transporter
   7-Dehydrocholic acid; 7-Oxodeoxycholic acid; 7oxo-3alpha,12alpha-Dihydroxy-5beta-cholan-24-oic acid [cytoplasm] + Adenosine Triphosphate [cytoplasm] + Water [cytoplasm] + 42.182 prot_Q9JL42 [cytoplasm] => 7-Dehydrocholic acid; 7-Oxodeoxycholic acid; 7oxo-3alpha,12alpha-Dihydroxy-5beta-cholan-24-oic acid [extracellular] + Adenosine Diphosphate [cytoplasm] + Proton [cytoplasm] + Orthophosphate [cytoplasm]
   Genes: Abcc2

399. 7-Dehydrocholic acid transport via bicarbonate countertransport
   7-Dehydrocholic acid; 7-Oxodeoxycholic acid; 7oxo-3alpha,12alpha-Dihydroxy-5beta-cholan-24-oic acid [extracellular] + Bicarbonate [cytoplasm] + 0.0292857 prot_Q8BZU3 [cytoplasm] => 7-Dehydrocholic acid; 7-Oxodeoxycholic acid; 7oxo-3alpha,12alpha-Dihydroxy-5beta-cholan-24-oic acid [cytoplasm] + Bicarbonate [extracellular]
   Genes: Slco2b1

400. 7-Dehydrocholic acid ABC bile acid transporter
   7-Dehydrocholic acid; 7-Oxodeoxycholic acid; 7oxo-3alpha,12alpha-Dihydroxy-5beta-cholan-24-oic acid [cytoplasm] + Adenosine Triphosphate [cytoplasm] + Water [cytoplasm] + 599.388 prot_E9Q236 [cytoplasm] => 7-Dehydrocholic acid; 7-Oxodeoxycholic acid; 7oxo-3alpha,12alpha-Dihydroxy-5beta-cholan-24-oic acid [extracellular] + Adenosine Diphosphate [cytoplasm] + Proton [cytoplasm] + Orthophosphate [cytoplasm]
   Genes: Abcc4

401. 7-Dehydrocholic acid transport via bicarbonate countertransport
   7-Dehydrocholic acid; 7-Oxodeoxycholic acid; 7oxo-3alpha,12alpha-Dihydroxy-5beta-cholan-24-oic acid [extracellular] + Bicarbonate [cytoplasm] + 30.4622 prot_Q80WK2 [cytoplasm] => 7-Dehydrocholic acid; 7-Oxodeoxycholic acid; 7oxo-3alpha,12alpha-Dihydroxy-5beta-cholan-24-oic acid [cytoplasm] + Bicarbonate [extracellular]
   Genes: Slc51b

402. 7-Dehydrocholic acid transport via bicarbonate countertransport (reversible)
   7-Dehydrocholic acid; 7-Oxodeoxycholic acid; 7oxo-3alpha,12alpha-Dihydroxy-5beta-cholan-24-oic acid [cytoplasm] + Bicarbonate [extracellular] + 3.6889 prot_A0A0N4SUN2 [cytoplasm] => 7-Dehydrocholic acid; 7-Oxodeoxycholic acid; 7oxo-3alpha,12alpha-Dihydroxy-5beta-cholan-24-oic acid [extracellular] + Bicarbonate [cytoplasm]
   Genes: Slco1b2